KBase model GCF_000835165.1, a genome-scale metabolic model of Corynebacterium marinum DSM 44953: subsystems with one or two reactions
The model file names no subsystems; reactions are grouped by the subsystem or pathway that their identifiers have in BiGG, VMH, KEGG or MetaCyc, so a group may be only a fragment of its pathway.

Cysteine Metabolism
- H2O + ATP + GTP + Sulfate <-> Phosphate + PPi + GDP + H+ + APS in the cytosol. Sulfate adenyltransferase, encoded by B840_RS11245 and B840_RS11250.
- H2S2O3 + O-Acetyl-L-serine + trdrd -> Acetate + H+ + Sulfite + L-Cysteine + trdox in the cytosol. O3-acetyl-L-serine:thiosulfate 2-amino-2-carboxyethyltransferase (reducing, L-cysteine-forming) (EC 2.5.1.47, 2.5.1.49), encoded by B840_RS05410 and B840_RS10280.

Phenylalanine metabolism
- H2O + H+ + 2-Phenylacetamide <-> NH3 + PACT in the cytosol. 2-phenylacetamide amidohydrolase (EC 3.5.1.4), encoded by B840_RS11175.
- 2-Oxoglutarate + L-Phenylalanine <-> L-Glutamate + Phenylpyruvate in the cytosol. L-Phenylalanine:2-oxoglutarate aminotransferase (EC 2.6.1.1, 2.6.1.5, 2.6.1.57), encoded by B840_RS00880 and B840_RS08025.

(aminomethyl)phosphonate degradation
- H2O + PPi -> 2 Phosphate + H+ in the cytosol. diphosphate phosphohydrolase (EC 3.6.1.1), encoded by B840_RS10830.

Taurine and hypotaurine metabolism
- ATP + Acetate <-> ADP + Acetylphosphate in the cytosol. ATP:acetate phosphotransferase (EC 2.7.2.1, 2.7.2.15), encoded by B840_RS11000.
- Phosphate + Acetyl-CoA <-> CoA + Acetylphosphate in the cytosol. acetyl-CoA:phosphate acetyltransferase (EC 2.3.1.8), encoded by B840_RS11005.

Polycyclic aromatic hydrocarbon degradation
- NADH + O2 + 2 H+ + 1-Hydroxy-2-naphthoate -> H2O + NAD + CO2 + 1,2-Naphthalenediol in the cytosol. 1-hydroxy-2-naphthoate,NADH:oxygen oxidoreductase (2-hydroxylating, decarboxylating) (EC 1.14.13.1, 1.14.13.135), encoded by B840_RS09910.

Transport, Vacuolar
- H2O [cytosol] -> H2O [extracellular space]. H2Ot5, no gene assigned.
- L-Glutamate [extracellular space] + H+ [extracellular space] <-> L-Glutamate [cytosol] + H+ [cytosol]. GLUt2, encoded by B840_RS12125.

Purine and Pyrimidine Biosynthesis
- S-Dihydroorotate + Menaquinone 8 -> Orotate + Menaquinol 8 in the cytosol. dihydroorotic acid (menaquinone-8) (EC 1.3.3.1), encoded by B840_RS06295.

Vitamin B12 metabolism
- 0.5 O2 + H+ + Precorrin 3A <-> Precorrin 3B in the cytosol. Precorrin 3A + Oxygen <=> Precorrin 3B, encoded by B840_RS06155.

Butirosin and neomycin biosynthesis
- NADH + FMN + 2 H+ -> NAD + FMNH2 in the cytosol. FMNH2:NAD+ oxidoreductase (EC 1.5.1.-, 1.5.1.29, 1.5.1.39), encoded by B840_RS06810.

catechol degradation to beta-ketoadipate
- Muconolactone <-> H+ + cis,cis-Muconate in the cytosol. 2,5-Dihydro-5-oxofuran-2-acetate lyase (decyclizing) (EC 5.5.1.1), encoded by B840_RS09580.
- Muconolactone <-> 3-oxoadipate-enol-lactone in the cytosol. 5-oxo-2,5-dihydrofuran-2-acetate delta3-delat2-isomerase (EC 5.3.3.4), encoded by B840_RS04790.

Teichoic acid biosynthesis
- Isopentenyldiphosphate + all-trans-Hexaprenyl diphosphate -> PPi + H+ + all-trans-Heptaprenyl diphosphate in the cytosol. trans-hexaprenyltranstransferase (EC 2.5.1.-, 2.5.1.30), encoded by B840_RS01675.

Peptidoglycan Metabolism
- ATP + NH3 + Undecaprenyl-diphospho-N-acetylmuramoyl-(N-acetylglucosamine)-L-alanyl-D-glutamyl-L-lysyl-D-alanyl-D-alanine -> ADP + Phosphate + H+ + Undecaprenyl-diphospho-N-acetylmuramoyl-(N-acetylglucosamine)-L-alanyl-D-glutaminyl-L-lysyl-D-alanyl-D-alanine in the cytosol. Undecaprenyl-diphospho-N-acetylmuramoyl-(N-acetylglucosamine)- (EC 6.3.1.2), encoded by B840_RS08535 and B840_RS08610 and B840_RS08495.

Aminobenzoate degradation
- H2O + Benzamide -> NH3 + Benzoate in the cytosol. Acylamide aminohydrolase (EC 3.5.1.4), encoded by B840_RS11175.
- H2O + 4-Nitrophenyl phosphate -> Phosphate + PNP in the cytosol. 4-Nitrophenyl phosphate phosphohydrolase (EC 3.1.3.1, 3.1.3.2, 3.1.3.41), encoded by B840_RS08120.

Sulfur metabolism
- APS + trdrd -> AMP + H+ + Sulfite + trdox in the cytosol. AMP,sulfite:thioredoxin-disulfide oxidoreductase(adenosine-5'-phosphosulfate-forming) (EC 1.8.4.10), encoded by B840_RS11255.
- 3-phosphoadenylylsulfate + trdrd -> Adenosine 3-5-bisphosphate + H+ + Sulfite + trdox in the cytosol. adenosine 3',5'-bisphosphate,sulfite:oxidized-thioredoxin oxidoreductase (3'-phosphoadenosine-5'-phosphosulfate -forming) (EC 1.8.4.8), encoded by B840_RS11255.

Lipoic acid metabolism
- ATP + Lipoate <-> PPi + Lipoyl-AMP in the cytosol. ATP:lipoate adenylyltransferase (EC 2.7.7.63), encoded by B840_RS04305.

superoxide radicals degradation
- 2 H+ + 2 O2- -> O2 + H2O2 in the cytosol. Superoxide:superoxide oxidoreductase (EC 1.15.1.1), encoded by B840_RS04120 or B840_RS11640.

superpathway of chorismate metabolism
- H2O + GTP -> Formate + H+ + 7,8-Dihydroneopterin 3'-triphosphate in the cytosol. GTP 7,8-8,9-dihydrolase (EC 3.5.4.16), encoded by B840_RS10805.
- 1-4-Dihydroxy-2-naphthoate + Farnesylfarnesylgeraniol -> CO2 + PPi + 2-Demethylmenaquinol 8 in the cytosol. 1,4-dihydroxy-2-naphthoate octaprenyltransferase (EC 2.5.1.74), no gene assigned.

TCA cycle VII (acetate-producers)
- L-Malate + Ubiquinone-8 -> Oxaloacetate + Ubiquinol-8 in the cytosol. FAD-dependent malate dehydrogenase (EC 1.1.5.4, 1.1.99.16), encoded by B840_RS07640.

Lysine degradation
- 2-Oxo-6-aminocaproate -> H2O + H+ + delta1-Piperideine-2-carboxylate in the cytosol. 6-Amino-2-oxohexanoate cyclation, no gene assigned.
- NADH + H+ + Crotonyl-CoA -> NAD + Butyryl-CoA in the cytosol. Butanoyl-CoA:(acceptor) 2,3-oxidoreductase (EC 1.3.1.44, 1.3.8.1), encoded by B840_RS05310.

Dioxin degradation
- NADH + O2 + 2 H+ + SALC -> H2O + NAD + CO2 + Catechol in the cytosol. salicylate,NADH:oxygen oxidoreductase (1-hydroxylating, decarboxylating) (EC 1.14.13.1), encoded by B840_RS09910.

Oxidoreduction of electron transfer metabolites
- NADH [cytosol] + 4.5 H+ [cytosol] + Ubiquinone-8 [cytosol] <-> NAD [cytosol] + 3.5 H+ [extracellular space] + Ubiquinol-8 [cytosol]. NADH dehydrogenase (ubiquinone-8 & 3.5 protons) (EC 1.6.5.3), encoded by B840_RS11740 and B840_RS11730 and B840_RS11735.

Tryptophan metabolism
- H2O + L-Tryptophan -> NH3 + Pyruvate + indol in the cytosol. L-tryptophan indole-lyase (deaminating; pyruvate-forming) (EC 4.1.99.1), encoded by B840_RS02145.
- H2O + Indole-3-acetamide -> NH3 + Indoleacetate in the cytosol. Indole-3-acetamide amidohydrolase (EC 3.5.1.4), encoded by B840_RS11175.

heterolactic fermentation
- NAD + 6-Phospho-D-gluconate <-> NADH + CO2 + D-Ribulose5-phosphate in the cytosol. rxn11040 (EC 1.1.1.343, 1.1.1.44), encoded by B840_RS06025.

ATP biosynthesis
- ADP [cytosol] + Phosphate [cytosol] + 4 H+ [extracellular space] <-> H2O [cytosol] + ATP [cytosol] + 3 H+ [cytosol]. F(1)-ATPase (EC 3.6.3.14, 7.1.2.2), encoded by B840_RS05030 and B840_RS05045 and B840_RS05040 and B840_RS05025 and B840_RS05035.

Alternate Carbon Metabolism
- H2O + Arbutin-6P <-> D-glucose-6-phosphate + Quinol in the cytosol. Arbutin 6-phosphate glucohydrolase (EC 3.2.1.86), encoded by B840_RS00195.
- Maltose + Maltohexaose <-> D-Glucose + Maltoheptaose in the cytosol. Amylomaltase (maltohexaose) (EC 2.4.1.25), encoded by B840_RS09055.

Carbohydrates and related molecules
- H2O + Salicin-6P -> D-glucose-6-phosphate + Saligenin in the cytosol. 6-phospho-beta-glucosidase, encoded by B840_RS00195.

adenosylcobalamin biosynthesis II (aerobic)
- S-Adenosyl-L-methionine + UroporphyrinogenIII <-> S-Adenosyl-homocysteine + H+ + Precorrin 1 in the cytosol. S-adenosyl-L-methionine:uroporphyrinogen-III C-methyltransferase (EC 2.1.1.107), encoded by B840_RS01515 and B840_RS07615.
- S-Adenosyl-L-methionine + Precorrin 1 <-> S-Adenosyl-homocysteine + Precorrin 2 in the cytosol. S-adenosyl-L-methionine:precorrin-1 C-methyltransferase (EC 2.1.1.107), encoded by B840_RS01515 and B840_RS07615.

D-Alanine metabolism
- L-Alanine <-> D-Alanine in the cytosol. alanine racemase (EC 5.1.1.1), encoded by B840_RS02115.
- ATP + 2 D-Alanine -> ADP + Phosphate + H+ + Ala-Ala in the cytosol. D-AlanineD-Alanine ligase (ADP-forming) (EC 6.3.2.4), no gene assigned.

Butanoate metabolism
- ATP + CoA + Acetoacetate -> PPi + AMP + H+ + Acetoacetyl-CoA in the cytosol. Acetoacetate:CoA ligase (AMP-forming) (EC 6.2.1.16), encoded by B840_RS09050 and B840_RS01440.

aerobic respiration I (cytochrome c)
- NADH + H+ + Ubiquinone-8 -> NAD + Ubiquinol-8 in the cytosol. dihydronicotinamide adenine dinucleotide-coenzyme Q reductase (EC 1.6.5.2, 1.6.5.3, 1.6.5.9), encoded by B840_RS06070.
- Succinate + Ubiquinone-8 <-> Fumarate + Ubiquinol-8 in the cytosol. fumarate reductase complex (i.e. FRD, involved in anaerobic respiration, repressed in aerobic respiration) (EC 1.3.5.1, 1.3.99.1), encoded by B840_RS01365 or (B840_RS01365 and B840_RS01370).

Synthesis and degradation of ketone bodies
- Succinyl-CoA + Acetoacetate <-> Succinate + Acetoacetyl-CoA in the cytosol. succinyl-CoA:acetoacetate CoA-transferase (EC 2.8.3.5), encoded by B840_RS09455 or B840_RS09460.

ophiobolin F biosynthesis
- Isopentenyldiphosphate + Geranylgeranyl diphosphate -> PPi + H+ + pendp in the cytosol. geranylgeranyl-diphosphate:isopentenyl-diphosphate transtransferase (EC 2.5.1.81), encoded by B840_RS01675.

enterobacterial common antigen biosynthesis
- UDP-N-acetylglucosamine + Undecaprenylphosphate <-> UMP + Undecaprenyl diphospho N-acetyl-glucosamine in the cytosol. UDP-N-acetyl-D-glucosamine:undecaprenyl-phosphate N-acetyl-D-glucosamine phosphotransferase (EC 2.7.8.33), encoded by B840_RS05000.

Quinone Biosynthesis
- Isopentenyldiphosphate + pendp -> PPi + H+ + all-trans-Hexaprenyl diphosphate in the cytosol. PPTT (EC 2.5.1.-, 2.5.1.33), encoded by B840_RS01675.

pyruvate to cytochrome bo oxidase electron transfer
- H2O + Pyruvate + Ubiquinone-8 -> CO2 + Acetate + Ubiquinol-8 in the cytosol. pyruvic (cytochrome b1) dehydrogenase (EC 1.2.2.2, 1.2.5.1), encoded by B840_RS10565.

long-chain fatty acid activation
- ATP + CoA + ocdca -> PPi + AMP + H+ + strcoa in the cytosol. acyl-coenzyme A ligase (EC 6.2.1.3), encoded by B840_RS09050 and B840_RS01440.
- ATP + CoA + Myristic acid -> PPi + AMP + H+ + Myristoyl-CoA in the cytosol. acyl-coenzyme A ligase (EC 6.2.1.3), encoded by B840_RS09050 and B840_RS01440.

Carbon fixation pathways in prokaryotes
- Fumarate + FADH2 -> FAD + Succinate + H+ in the cytosol. Succinate:(acceptor) oxidoreductase (EC 1.3.99.1), encoded by B840_RS01365 and B840_RS01370.

superpathway of cytosolic glycolysis (plants), pyruvate dehydrogenase and TCA cycle
- NAD + CoA + 2-Oxoglutarate <-> NADH + CO2 + Succinyl-CoA in the cytosol. 2-Oxoglutarate dehydrogenase complex (EC 1.2.1.M9, 1.2.4.2, 1.8.1.4), encoded by B840_RS04580 or B840_RS04580.

Channel-type facilitator
- H+ [extracellular space] + K+ [cytosol] <-> H+ [cytosol] + K+ [extracellular space]. potassium transport out via proton antiport (EC 2.A.37.-.-), encoded by B840_RS06985 or B840_RS06980.

Styrene degradation
- H2O + Acrylamide -> NH3 + Acrylate in the cytosol. AMID5 (EC 3.5.1.4), encoded by B840_RS11175.

trehalose biosynthesis I
- UDP-glucose + D-glucose-6-phosphate <-> UDP + Trehalose 6-phosphate in the cytosol. UDPglucose:D-glucose-6-phosphate 1-alpha-D-glucosyltransferase (EC 2.4.1.15), encoded by B840_RS10620.

Nucleotide Metabolism
- AMP + Triphosphate <-> ADP + PPi in the cytosol. adenylate kinase (Inorganic triphosphate), encoded by B840_RS01960.

superpathway of histidine, purine, and pyrimidine biosynthesis
- S-Dihydroorotate + Ubiquinone-8 -> Orotate + Ubiquinol-8 in the cytosol. (S)-dihydroorotate:quinone oxidoreductase (EC 1.3.3.1, 1.3.5.2), encoded by B840_RS06295.

Respiration
- NADP + H+ + Reducedferredoxin <-> NADPH + Oxidizedferredoxin in the cytosol. Ferredoxin:NADP+ oxidoreductase (EC 1.18.1.2), encoded by B840_RS11270 and B840_RS11010.

sedoheptulose bisphosphate bypass
- ATP + Sedoheptulose7-phosphate <-> ADP + H+ + Sedoheptulose 1,7-bisphosphate in the cytosol. ATP:Sedoheptulose 7-phosphate 1-phosphotransferase (EC 2.7.1.11), encoded by B840_RS05195.

superpathway of purine nucleotides de novo biosynthesis II
- ATP + Formate + GAR -> ADP + Phosphate + H+ + N-Formyl-GAR in the cytosol. glycinamide ribonucleotide transformylase (EC 2.1.2.-), encoded by B840_RS11040.

pentose phosphate pathway (oxidative branch) I
- NADP + D-glucose-6-phosphate <-> NADPH + H+ + 6-phospho-D-glucono-1-5-lactone in the cytosol. D-glucose-6-phosphate:NADP+ 1-oxidoreductase (EC 1.1.1.363, 1.1.1.49), encoded by B840_RS06510.

Fatty acid activation
- ATP + CoA + octadecenoate <-> PPi + AMP + Octadecenoyl-CoA in the cytosol. fatty-acid--CoA ligase (octadecenoate), encoded by B840_RS09050 and B840_RS01440.

Fatty Acid Metabolism
- 7 NADH + PPi + AMP + 8 Acetyl-CoA + 2 H+ + 6 FADH2 -> 7 H2O + ATP + 7 NAD + 8 CoA + 6 FAD + hexadecenoate in the cytosol. Fatty acid oxidation (n-C16:1), no gene assigned.

L-isoleucine degradation I
- NAD + CoA + 3MOP -> NADH + CO2 + 2-Methylbutyryl-CoA in the cytosol. (S)-3-methyl-2-oxopentanoate:NAD+ 2-oxidoreductase (CoA-methylbutanoylating) (EC 1.2.1.-, 1.2.1.25), no gene assigned.

L-lysine biosynthesis I
- Pyruvate + L-Aspartate4-semialdehyde -> 2 H2O + H+ + Dihydrodipicolinate in the cytosol. L-Aspartate-4-semialdehyde hydro-lyase (adding pyruvate and cyclizing) (EC 4.2.1.52), no gene assigned.

Valine, leucine, and isoleucine metabolism
- NAD + 2-Isopropylmalate -> NADH + CO2 + 4MOP in the cytosol. 3-isopropylmalate dehydrogenase, no gene assigned.

L-leucine degradation I
- NAD + CoA + 4MOP -> NADH + CO2 + Isovaleryl-CoA in the cytosol. 4-methyl-2-oxopentanoate:NAD+ oxidoreductase (CoA-mehtylpropanoylating) (EC 1.2.1.25), no gene assigned.

Lipid A-core biosynthesis (E. coli K-12)
- 3 H+ + kdo2-lipid a + ADP-L-glycero-D-manno-heptose -> ADP + heptosyl-kdo2-lipidA in the cytosol. heptosyltransferase I (LPS core synthesis) (EC 2.4.-.-), no gene assigned.
- ADP-L-glycero-D-manno-heptose + heptosyl-kdo2-lipidA -> ADP + heptosyl-heptosyl-kdo2-lipidA in the cytosol. heptosyltransferase II (LPS core synthesis) (EC 2.-.-.-), no gene assigned.

Fatty acid synthesis
- 8 H2O + 16 NADP + 7 CO2 + 7 ACP + Octadecanoyl-ACP -> 16 NADPH + 15 H+ + Acetoacetyl-ACP + 7 Malonyl-acyl-carrierprotein- in the cytosol. Fatty acid biosynthesis (n-C18:0), no gene assigned.

superpathway of (Kdo)2-lipid A biosynthesis
- D-Ribulose5-phosphate -> D-Arabinose5-phosphate in the cytosol. D-arabinose-5-phosphate aldose-ketose-isomerase (EC 5.3.1.13), no gene assigned.